A KEGG organism pathway
Organism: Pseudomonas putida KT2440 (Prokaryotes > Bacteria > other Gammaproteobacteria > Pseudomonas)
Genes are placed on KEGG's reference pathway by orthology. The organism may not use every step.

[Reactions]
UDP-N-acetyl-alpha-D-glucosamine => UDP-N-acetyl-3-(1-carboxyvinyl)-D-glucosamine. Phosphoenolpyruvate + UDP-N-acetyl-alpha-D-glucosamine <=> UDP-N-acetyl-3-(1-carboxyvinyl)-D-glucosamine + Orthophosphate (R00660, EC 2.5.1.7). Catalysed by UDP-N-acetylglucosamine 1-carboxyvinyltransferase: murA (PP_0964).
UDP-N-acetyl-3-(1-carboxyvinyl)-D-glucosamine => UDP-N-acetylmuramate. UDP-N-acetylmuramate + NAD+ <=> UDP-N-acetyl-3-(1-carboxyvinyl)-D-glucosamine + NADH + H+ (R03191, EC 1.3.1.98). Catalysed by UDP-N-acetylmuramate dehydrogenase: murB (PP_1904).
UDP-N-acetylmuramate => UDP-N-acetylmuramoyl-L-alanine. ATP + UDP-N-acetylmuramate + L-Alanine <=> ADP + Orthophosphate + UDP-N-acetylmuramoyl-L-alanine (R03193, EC 6.3.2.8). Catalysed by UDP-N-acetylmuramate--alanine ligase: murC (PP_1338).
UDP-N-acetylmuramoyl-L-alanine => UDP-N-acetylmuramoyl-L-alanyl-D-glutamate. ATP + UDP-N-acetylmuramoyl-L-alanine + D-Glutamate <=> ADP + Orthophosphate + UDP-N-acetylmuramoyl-L-alanyl-D-glutamate (R02783, EC 6.3.2.9). Catalysed by UDP-N-acetylmuramoylalanine--D-glutamate ligase: murD (PP_1335).
UDP-N-acetylmuramoyl-L-alanyl-gamma-D-glutamyl-L-lysine + D-Alanyl-D-alanine => UDPMurNAc(oyl-L-Ala-D-gamma-Glu-L-Lys-D-Ala-D-Ala). ATP + UDP-N-acetylmuramoyl-L-alanyl-gamma-D-glutamyl-L-lysine + D-Alanyl-D-alanine <=> ADP + Orthophosphate + UDPMurNAc(oyl-L-Ala-D-gamma-Glu-L-Lys-D-Ala-D-Ala) (R04573, EC 6.3.2.10). Catalysed by UDP-N-acetylmuramoyl-tripeptide--D-alanyl-D-alanine ligase: murF (PP_1333).
UDPMurNAc(oyl-L-Ala-D-gamma-Glu-L-Lys-D-Ala-D-Ala) + di-trans,poly-cis-Undecaprenyl phosphate => MurAc(oyl-L-Ala-D-gamma-Glu-L-Lys-D-Ala-D-Ala)-diphospho-undecaprenol. UDPMurNAc(oyl-L-Ala-D-gamma-Glu-L-Lys-D-Ala-D-Ala) + di-trans,poly-cis-Undecaprenyl phosphate <=> UMP + MurAc(oyl-L-Ala-D-gamma-Glu-L-Lys-D-Ala-D-Ala)-diphospho-undecaprenol (R05629, EC 2.7.8.13). Catalysed by phospho-N-acetylmuramoyl-pentapeptide-transferase: mraY (PP_1334).
MurAc(oyl-L-Ala-D-gamma-Glu-L-Lys-D-Ala-D-Ala)-diphospho-undecaprenol => Undecaprenyl-diphospho-N-acetylmuramoyl-(N-acetylglucosamine)-L-alanyl-gamma-D-glutamyl-L-lysyl-D-alanyl-D-alanine. MurAc(oyl-L-Ala-D-gamma-Glu-L-Lys-D-Ala-D-Ala)-diphospho-undecaprenol + UDP-N-acetyl-alpha-D-glucosamine <=> Undecaprenyl-diphospho-N-acetylmuramoyl-(N-acetylglucosamine)-L-alanyl-gamma-D-glutamyl-L-lysyl-D-alanyl-D-alanine + UDP (R05662, EC 2.4.1.227). Catalysed by UDP-N-acetylglucosamine--N-acetylmuramyl-(pentapeptide) pyrophosphoryl-undecaprenol N-acetylglucosamine transferase: murG (PP_1337).
UDP-N-acetylmuramoyl-L-alanyl-D-glutamate => UDP-N-acetylmuramoyl-L-alanyl-gamma-D-glutamyl-meso-2,6-diaminopimelate. ATP + UDP-N-acetylmuramoyl-L-alanyl-D-glutamate + meso-2,6-Diaminoheptanedioate <=> ADP + Orthophosphate + UDP-N-acetylmuramoyl-L-alanyl-gamma-D-glutamyl-meso-2,6-diaminopimelate (R02788, EC 6.3.2.13). Catalysed by UDP-N-acetylmuramoyl-L-alanyl-D-glutamate--2,6-diaminopimelate ligase: murE (PP_1332).
UDP-N-acetylmuramoyl-L-alanyl-gamma-D-glutamyl-meso-2,6-diaminopimelate + D-Alanyl-D-alanine => UDP-N-acetylmuramoyl-L-alanyl-D-glutamyl-6-carboxy-L-lysyl-D-alanyl-D-alanine. ATP + UDP-N-acetylmuramoyl-L-alanyl-gamma-D-glutamyl-meso-2,6-diaminopimelate + D-Alanyl-D-alanine <=> ADP + Orthophosphate + UDP-N-acetylmuramoyl-L-alanyl-D-glutamyl-6-carboxy-L-lysyl-D-alanyl-D-alanine (R04617, EC 6.3.2.10). Catalysed by UDP-N-acetylmuramoyl-tripeptide--D-alanyl-D-alanine ligase: murF.
UDP-N-acetylmuramoyl-L-alanyl-D-glutamyl-6-carboxy-L-lysyl-D-alanyl-D-alanine + di-trans,poly-cis-Undecaprenyl phosphate => Undecaprenyl-diphospho-N-acetylmuramoyl-L-alanyl-D-glutamyl-meso-2,6-diaminopimeloyl-D-alanyl-D-alanine. UDP-N-acetylmuramoyl-L-alanyl-D-glutamyl-6-carboxy-L-lysyl-D-alanyl-D-alanine + di-trans,poly-cis-Undecaprenyl phosphate <=> UMP + Undecaprenyl-diphospho-N-acetylmuramoyl-L-alanyl-D-glutamyl-meso-2,6-diaminopimeloyl-D-alanyl-D-alanine (R05630, EC 2.7.8.13). Catalysed by phospho-N-acetylmuramoyl-pentapeptide-transferase: mraY.
Undecaprenyl-diphospho-N-acetylmuramoyl-L-alanyl-D-glutamyl-meso-2,6-diaminopimeloyl-D-alanyl-D-alanine => Undecaprenyl-diphospho-N-acetylmuramoyl-(N-acetylglucosamine)-L-alanyl-D-glutamyl-meso-2,6-diaminopimeloyl-D-alanyl-D-alanine. Undecaprenyl-diphospho-N-acetylmuramoyl-L-alanyl-D-glutamyl-meso-2,6-diaminopimeloyl-D-alanyl-D-alanine + UDP-N-acetyl-alpha-D-glucosamine <=> Undecaprenyl-diphospho-N-acetylmuramoyl-(N-acetylglucosamine)-L-alanyl-D-glutamyl-meso-2,6-diaminopimeloyl-D-alanyl-D-alanine + UDP (R05032, EC 2.4.1.227). Catalysed by UDP-N-acetylglucosamine--N-acetylmuramyl-(pentapeptide) pyrophosphoryl-undecaprenol N-acetylglucosamine transferase: murG.
UDP-N-acetyl-3-(1-carboxyvinyl)-D-glucosamine => UDP-N-acetylmuramate. UDP-N-acetylmuramate + NADP+ <=> UDP-N-acetyl-3-(1-carboxyvinyl)-D-glucosamine + NADPH + H+ (R03192, EC 1.3.1.98). Catalysed by UDP-N-acetylmuramate dehydrogenase: murB.
D-Alanine <=> D-Alanyl-D-alanine. ATP + 2 D-Alanine <=> ADP + Orthophosphate + D-Alanyl-D-alanine (R01150, EC 6.3.2.4). Catalysed by D-alanine-D-alanine ligase: ddlB (PP_1339), ddlA (PP_4346).
trans,trans-Farnesyl diphosphate => di-trans,poly-cis-Undecaprenyl diphosphate. trans,trans-Farnesyl diphosphate + 8 Isopentenyl diphosphate <=> di-trans,poly-cis-Undecaprenyl diphosphate + 8 Diphosphate (R06447, EC 2.5.1.31). Catalysed by undecaprenyl diphosphate synthase: uppS (PP_1595).
di-trans,poly-cis-Undecaprenyl diphosphate => di-trans,poly-cis-Undecaprenyl phosphate. di-trans,poly-cis-Undecaprenyl diphosphate + H2O <=> di-trans,poly-cis-Undecaprenyl phosphate + Orthophosphate (R05627, EC 3.6.1.27). Catalysed by undecaprenyl-diphosphatase: uppP (PP_2862).

[Other genes on the map]
mtgA (PP_5107): Monofunctional biosynthetic peptidoglycan transglycosylase [K03814; EC 2.4.99.28]
mrcA (PP_5084): penicillin-insensitive transglycosylase/penicillin-sensitive transpeptidase [K05366; EC 2.4.99.28, 3.4.16.4]
mrcB (PP_4683): transglycosylase/transpeptidase [K05365; EC 2.4.99.28, 3.4.16.4]
pbpC (PP_0572): peptidoglycan glycosyltransferase [K05367; EC 2.4.99.28]
ftsW (PP_1336): lipid II flippase [K03588; EC 2.4.99.28]
mrdB (PP_4806): murein transpeptidase factor [K05837; EC 2.4.99.28]
mrdA-I (PP_3741): transpeptidase (penicillin-binding protein 2) [K05515; EC 3.4.16.4]
mrdA-II (PP_4807): transpeptidase (penicillin-binding protein 2) [K05515; EC 3.4.16.4]
ftsI (PP_1331): peptidoglycan DD transpeptidase [K03587; EC 3.4.16.4]
dacA (PP_4803): D-alanyl-D-alanine carboxypeptidase [K07258; EC 3.4.16.4]
dacB (PP_2098): D-alanyl-D-alanine carboxypeptidase [K07259; EC 3.4.16.4, 3.4.21.-]

Name of this pathway: Peptidoglycan biosynthesis - Pseudomonas putida KT2440
KEGG pathway ppu00550
Class: Metabolism > Glycan biosynthesis and metabolism
